# Cardiolipin Biosynthesis CL(18:1(9Z)/16:0/18:4(6Z,9Z,12Z,15Z)/20:2(11Z,14Z)) (SMP0291569)

Organism: Mus musculus
Category: Metabolite Pathway / Metabolic

## Summary
Cardiolipin (CL) is an important component of the inner mitochondrial membrane where it constitutes about 20% of the total lipid composition. It is essential for the optimal function of numerous enzymes that are involved in mitochondrial energy metabolism (Wikipedia). Cardiolipin biosynthesis occurs mainly in the mitochondria, but there also exists an alternative synthesis route for CDP-diacylglycerol that takes place in the endoplasmic reticulum. This second route may supplement this pathway. All membrane-localized enzymes are coloured dark green in the image. First, dihydroxyacetone phosphate (or glycerone phosphate) from glycolysis is used by the cytosolic enzyme glycerol-3-phosphate dehydrogenase [NAD(+)] to synthesize sn-glycerol 3-phosphate. Second, the mitochondrial outer membrane enzyme glycerol-3-phosphate acyltransferase esterifies an acyl-group to the sn-1 position of sn-glycerol 3-phosphate to form 1-acyl-sn-glycerol 3-phosphate (lysophosphatidic acid or LPA). Third, the enzyme 1-acyl-sn-glycerol-3-phosphate acyltransferase converts LPA into phosphatidic acid (PA or 1,2-diacyl-sn-glycerol 3-phosphate) by esterifying an acyl-group to the sn-2 position of the glycerol backbone. PA is then transferred to the inner mitochondrial membrane to continue cardiolipin synthesis. Fourth, magnesium-dependent phosphatidate cytidylyltransferase catalyzes the conversion of PA into CDP-diacylglycerol. Fifth, CDP-diacylglycerol--glycerol-3-phosphate 3-phosphatidyltransferase synthesizes phosphatidylglycerophosphate (PGP). Sixth, phosphatidylglycerophosphatase and protein-tyrosine phosphatase dephosphorylates PGP to form phosphatidylglycerol (PG). Last, cardiolipin synthase catalyzes the synthesis of cardiolipin by transferring a phosphatidyl group from a second CDP-diacylglycerol to PG. It requires a divalent metal cation cofactor.

## References
PMID 3027100, PMID 3755721, PMID 3015943, PMID 1721057, PMID 16682971, PMID 16141072